A KEGG organism pathway
Organism: Calothrix sp. PCC 6303 (Prokaryotes > Bacteria > Cyanobacteriota > Calothrix)
The steps and any description are KEGG's general ones. This genome's genes are matched to them by orthology.

## Genes
* Cal6303_4871: endonuclease III [K10773; EC 3.2.2.-, 4.2.99.18]
* Cal6303_5513: DNA-(apurinic or apyrimidinic site) lyase [K10563; EC 3.2.2.23, 4.2.99.18]
* Cal6303_5288: phage SPO1 DNA polymerase-related protein [K21929; EC 3.2.2.27]
* Cal6303_3322: Exodeoxyribonuclease III [K01142; EC 3.1.11.2]
* Cal6303_1272: putative exonuclease, RecJ [K07462; EC 3.1.-.-]
* Cal6303_5054: exonuclease RecJ [K07462; EC 3.1.-.-]
* Cal6303_3188: DNA ligase [K01972; EC 6.5.1.2]

Name of this pathway: Base excision repair - Calothrix sp. PCC 6303
KEGG pathway calt03410
Class: Genetic Information Processing > Replication and repair

Base excision repair (BER) is the predominant DNA damage repair pathway for the processing of small base lesions, derived from oxidation and alkylation damages. BER is normally defined as DNA repair initiated by lesion-specific DNA glycosylases and completed by either of the two sub-pathways: short-patch BER where only one nucleotide is replaced and long-patch BER where 2-13 nucleotides are replaced. Each sub-pathway of BER relies on the formation of protein complexes that assemble at the site of the DNA lesion and facilitate repair in a coordinated fashion. This process of complex formation appears to provide an increase in specificity and efficiency to the BER pathway, thereby facilitating the maintenance of genome integrity by preventing the accumulation of highly toxic repair intermediates.
